One subsystem of EMBL GEMs Cloacibacillus evryensis DSM 19522, a genome-scale metabolic model of Cloacibacillus evryensis DSM 19522: 10 reactions and 14 genes.
The model file names no subsystems; reactions are grouped by the subsystem or pathway that their identifiers have in BiGG, VMH, KEGG or MetaCyc, so a group may be only a fragment of its pathway.

1. Alanine glyoxylate aminotransferase  irreversible, EC 2.6.1.44
   L-Alanine + Glyoxylate <-> Glycine + Pyruvate  (cytosol)
   Genes: WP_084482219.1

2. Glycine C-acetyltransferase, EC 2.3.1.37
   Acetyl-CoA + Glycine <-> L-2-Amino-3-oxobutanoate + Coenzyme A  (cytosol)
   Genes: CLOEV_RS04230 [WP_034442074_1]

3. D-serine dehydrogenase
   Nicotinamide adenine dinucleotide phosphate + D-Serine <-> 2-Aminomalonate semialdehyde + H+ + Nicotinamide adenine dinucleotide phosphate - reduced  (cytosol)
   Genes: CLOEV_RS01590 [WP_034441491_1]

4. L-serine dehydrogenase, EC 1.1.1.276
   Nicotinamide adenine dinucleotide phosphate + L-Serine <-> 2-Aminomalonate semialdehyde + H+ + Nicotinamide adenine dinucleotide phosphate - reduced  (cytosol)
   Genes: CLOEV_RS01590 [WP_034441491_1]

5. Glycerate kinase, EC 2.7.1.31
   ATP + (R)-Glycerate -> D-Glycerate 2-phosphate + ADP + H+  (cytosol)
   Genes: CLOEV_RS02875 [WP_034441825_1]

6. Phosphoglycerate dehydrogenase, EC 1.1.1.95
   3-Phospho-D-glycerate + Nicotinamide adenine dinucleotide -> 3-Phosphohydroxypyruvate + H+ + Nicotinamide adenine dinucleotide - reduced  (cytosol)
   Genes: CLOEV_RS02135 [WP_034441634_1] or serA [WP_034442788_1] or CLOEV_RS11490 [WP_034443856_1]

7. Phosphoserine transaminase, EC 2.6.1.52
   3-Phosphohydroxypyruvate + L-Glutamate -> 2-Oxoglutarate + O-Phospho-L-serine  (cytosol)

8. Phosphoserine phosphatase (L-serine), EC 3.1.3.3
   H2O + O-Phospho-L-serine -> Phosphate + L-Serine  (cytosol)
   Genes: CLOEV_RS10275 [WP_008712621_1]

9. L-serine deaminase, EC 4.3.1.19
   L-Serine -> Ammonium + Pyruvate  (cytosol)
   Genes: CLOEV_RS03610 [WP_034441967_1] or CLOEV_RS11805 [WP_034443934_1] or (sdaAA [WP_008713425_1] and sdaAB [WP_008713426_1]) or (sdaAB [WP_008713426_1] and CLOEV_RS13950 [WP_051485189_1])

10. L-threonine dehydrogenase, EC 1.1.1.103
   Nicotinamide adenine dinucleotide + L-Threonine -> L-2-Amino-3-oxobutanoate + H+ + Nicotinamide adenine dinucleotide - reduced  (cytosol)
   Genes: tdh [WP_034442077_1]

Genes: WP_084482219.1, CLOEV_RS01590, CLOEV_RS04230, CLOEV_RS02875, CLOEV_RS02135, serA, CLOEV_RS11490, CLOEV_RS10275, CLOEV_RS03610, CLOEV_RS11805, sdaAA, sdaAB, CLOEV_RS13950, tdh

Subsystem: Glycine and Serine Metabolism